Glycine and Serine Metabolism in an organism or community that the file does not name
Subsystem of SRR9275443.asm1 (Gibbons-Lab/2021_microbiome_course_data), a genome-scale metabolic model of an organism or community that the file does not name. It holds 10 reactions and 16 genes.
The model file names no subsystems; reactions are grouped by the subsystem or pathway that their identifiers have in BiGG, VMH, KEGG or MetaCyc, so a group may be only a fragment of its pathway.

- (S)-2-Hydroxyglutarate + Nicotinamide adenine dinucleotide ⇌ 2-Oxoglutarate + H+ + Nicotinamide adenine dinucleotide - reduced in the cytosol. (S)-alpha-hydroxyglutarate dehydrogenase (EC 1.1.1.272, 1.1.1.399), encoded by k141_28_22. MetaNetX MNXR95630.
- ATP + (R)-Glycerate → D-Glycerate 2-phosphate + ADP + H+ in the cytosol. Glycerate kinase (EC 2.7.1.165, 2.7.1.31), encoded by k141_52_92. Rhea 27377, 27378; KEGG R08572; MetaNetX MNXR100329.
- L-Aspartate 4-semialdehyde + H+ + Nicotinamide adenine dinucleotide - reduced → L-Homoserine + Nicotinamide adenine dinucleotide in the cytosol. Homoserine dehydrogenase  NADH   irreversible (EC 1.1.1.3), encoded by k141_18_17. Rhea 15757, 15758; KEGG R01773; MetaNetX MNXR100735.
- 3-Phospho-D-glycerate + Nicotinamide adenine dinucleotide → 3-Phosphohydroxypyruvate + H+ + Nicotinamide adenine dinucleotide - reduced in the cytosol. Phosphoglycerate dehydrogenase (EC 1.1.1.95), encoded by k141_28_22 or k141_33_68 or k141_56_169 or (k141_28_22 and k141_56_169). Rhea 12641, 12642; KEGG R01513; MetaNetX MNXR102527.
- 3-Phosphohydroxypyruvate + L-Glutamate → 2-Oxoglutarate + O-Phospho-L-serine in the cytosol. Phosphoserine transaminase (EC 2.6.1.52), encoded by k141_56_77. Rhea 14329, 14330; KEGG R04173; MetaNetX MNXR103225.
- H2O + O-Phospho-L-serine → Phosphate + L-Serine in the cytosol. Phosphoserine phosphatase (L-serine) (EC 3.1.3.3), encoded by k141_33_10 or k141_42_5 or (k141_33_10 and k141_8_14). Rhea 21208, 21209; KEGG R00582; MetaNetX MNXR103260.
- L-Serine + 5,6,7,8-Tetrahydrofolate ⇌ Glycine + H2O + 5,10-Methylenetetrahydrofolate in the cytosol. Glycine hydroxymethyltransferase, reversible (EC 2.1.2.1), encoded by k141_19_75. Rhea 15481, 15482; KEGG R00945; MetaNetX MNXR100142.
- L-Serine → Ammonium + Pyruvate in the cytosol. L-serine deaminase (EC 4.3.1.15, 4.3.1.17, 4.3.1.19), encoded by k141_19_60 or k141_3_2. Rhea 19169, 19170; KEGG R00220, R00223; MetaNetX MNXR104339.
- D-Serine → Ammonium + Pyruvate in the cytosol. D-serine deaminase (EC 4.3.1.18), encoded by k141_19_60. Rhea 13977, 13978; KEGG R00221; MetaNetX MNXR104338.
- Nicotinamide adenine dinucleotide + L-Threonine → L-2-Amino-3-oxobutanoate + H+ + Nicotinamide adenine dinucleotide - reduced in the cytosol. L-threonine dehydrogenase (EC 1.1.1.103), encoded by k141_15_7 or k141_56_158 or k141_56_162 or k141_56_63. Rhea 13161, 13162; KEGG R01465; MetaNetX MNXR103402.

Genes: k141_28_22, k141_19_75, k141_52_92, k141_18_17, k141_33_68, k141_56_169, k141_56_77, k141_33_10, k141_42_5, k141_8_14, k141_19_60, k141_3_2, k141_15_7, k141_56_158, k141_56_162, k141_56_63